Glycolysis / Gluconeogenesis in an organism or community that the file does not name
Subsystem of NGO_556_polished (aimeepotter/Gc_GENRE_2022), a genome-scale metabolic model of an organism or community that the file does not name. It holds 13 reactions and 20 genes.
The model file names no subsystems; reactions are grouped by the subsystem or pathway that their identifiers have in BiGG, VMH, KEGG or MetaCyc, so a group may be only a fragment of its pathway.

1. Enolase, EC 4.2.1.11
   D-Glycerate-2-phosphate <-> H2O + Phosphoenolpyruvate  (default)
   Genes: NGO0617

2. Pyruvate kinase, EC 2.7.1.40
   ADP + H + Phosphoenolpyruvate -> ATP + Pyruvate  (default)
   Genes: NGO1881

3. Pyruvate dehydrogenase, EC 1.2.1, 1.2.1.51, 1.2.4.1
   Coenzyme-A + Nicotinamide-adenine-dinucleotide + Pyruvate + 1e-06 Thiamine-diphosphate -> Acetyl-CoA + CO2 + Nicotinamide-adenine-dinucleotide--reduced  (default)
   Genes: (NGO0925 or NGO0562) and NGO0793 and NGO0792 and NGO0565 and NGO0564

4. Phosphoenolpyruvate synthase, EC 2.7.9.2
   ATP + H2O + Pyruvate -> AMP + 2 H + Phosphoenolpyruvate + Phosphate  (default)
   Genes: NGO0200

5. Fructose-bisphosphate aldolase, EC 4.1.2.13
   D-Fructose-1-6-bisphosphate <-> Dihydroxyacetone-phosphate + Glyceraldehyde-3-phosphate  (default)
   Genes: NGO0034

6. Triose-phosphate isomerase, EC 5.3.1.1
   Dihydroxyacetone-phosphate <-> Glyceraldehyde-3-phosphate  (default)
   Genes: NGO0017

7. Fructose-bisphosphatase, EC 3.1.3.11
   D-Fructose-1-6-bisphosphate + H2O -> D-Fructose-6-phosphate + Phosphate  (default)
   Genes: NGO0862

8. Glucose-6-phosphate isomerase, EC 5.3.1.9
   D-Glucose-6-phosphate <-> D-Fructose-6-phosphate  (default)
   Genes: NGO0719 and (Blank or NGO1668)

9. Phosphoglycerate mutase, EC 5.4.2.1, 5.4.2.11, 5.4.2.12
   D-Glycerate-2-phosphate <-> 3-Phospho-D-glycerate  (default)
   Genes: NGO1258

10. Phosphoglycerate kinase, EC 2.7.2.3
   3-Phospho-D-glycerate + ATP <-> 3-Phospho-D-glyceroyl-phosphate + ADP  (default)
   Genes: NGO1919

11. PGMT2
   alpha-D-Ribose-1-phosphate <-> alpha-D-Ribose-5-phosphate  (default)
   Genes: NGO0375

12. Glucose-6-phosphate phosphatase, EC 3.1.3.58, 3.1.3.9
   D-Glucose-6-phosphate + H2O -> D-Glucose + Phosphate  (default)
   Genes: NGO1312

13. Hexokinase (D-glucose:ATP), EC 2.7.1.1, 2.7.1.2
   ATP + D-Glucose -> ADP + D-Glucose-6-phosphate + H  (default)
   Genes: NGO0717

Genes: NGO0617, NGO0034, NGO0862, NGO1312, NGO0717, NGO0925, NGO0562, NGO0793, NGO0792, NGO0565, NGO0564, NGO0719, Blank, NGO1668, NGO1919, NGO1258, NGO0375, NGO0200, NGO1881, NGO0017